AGORA2 Bacteroides fragilis CL03T00C08: Exchange/demand reaction
Organism: Bacteroides fragilis CL03T00C08
486 reactions and 116 genes.

reaction | equation | compartment | EC | gene rule | PMID
Demand for ATP, Cytosolic | ATP + H2O -> ADP + H+ + phosphate | cytosol | - | - | -
DNA replication | -> DNA replication | cytosol | - | (WP_005787886.1 or HMPREF1066_RS10075) and HMPREF1066_RS20930 and unknown genes and (WP_005790822.1 or HMPREF1066_RS02475 or WP_004326100.1 or WP_032532245.1 or WP_005791192.1) and HMPREF1066_RS08270 and HMPREF1066_RS01720 and HMPREF1066_RS00045 and unknown genes and (HMPREF1066_RS14400 or WP_005791106.1 or WP_004308778.1 or HMPREF1066_RS03405 or HMPREF1066_RS03610 or HMPREF1066_RS02000 or WP_004326132.1 or HMPREF1066_RS05025 or HMPREF1066_RS17960 or HMPREF1066_RS02680 or WP_005791400.1) and HMPREF1066_RS06920 and HMPREF1066_RS19210 and HMPREF1066_RS09730 and (HMPREF1066_RS19695 or WP_005783987.1) and HMPREF1066_RS17640 and HMPREF1066_RS10165 and unknown gene and (WP_005786359.1 or HMPREF1066_RS13710) and HMPREF1066_RS03195 and HMPREF1066_RS10130 and unknown genes | -
Protein biosynthesis | -> Protein biosynthesis | cytosol | - | HMPREF1066_RS16255 and HMPREF1066_RS01530 and HMPREF1066_RS16080 and HMPREF1066_RS05720 and HMPREF1066_RS01435 and HMPREF1066_RS01700 and HMPREF1066_RS01570 and HMPREF1066_RS01625 and unknown genes and HMPREF1066_RS16250 and HMPREF1066_RS01490 and HMPREF1066_RS01555 and HMPREF1066_RS01045 and unknown gene and HMPREF1066_RS01040 and HMPREF1066_RS01465 and HMPREF1066_RS01575 and HMPREF1066_RS01680 and HMPREF1066_RS01470 and HMPREF1066_RS20100 and HMPREF1066_RS10560 and HMPREF1066_RS01500 and HMPREF1066_RS01505 and HMPREF1066_RS00925 and unknown gene and HMPREF1066_RS01050 and HMPREF1066_RS03120 and HMPREF1066_RS20745 and HMPREF1066_RS03115 and HMPREF1066_RS01560 and HMPREF1066_RS02485 and HMPREF1066_RS17405 and HMPREF1066_RS01440 and HMPREF1066_RS01510 and HMPREF1066_RS06200 and HMPREF1066_RS19690 and HMPREF1066_RS01480 and HMPREF1066_RS01535 and HMPREF1066_RS20485 and unknown gene and HMPREF1066_RS01620 and HMPREF1066_RS01540 and HMPREF1066_RS09995 and HMPREF1066_RS18575 and HMPREF1066_RS03125 and unknown gene and HMPREF1066_RS09990 and HMPREF1066_RS00555 and HMPREF1066_RS06750 and HMPREF1066_RS01515 and HMPREF1066_RS01430 and HMPREF1066_RS03270 and HMPREF1066_RS16260 and HMPREF1066_RS01475 and HMPREF1066_RS09575 and HMPREF1066_RS10250 and (HMPREF1066_RS02930 or WP_008770001.1) and HMPREF1066_RS01525 and HMPREF1066_RS01460 and HMPREF1066_RS01420 and HMPREF1066_RS13160 and HMPREF1066_RS13150 and HMPREF1066_RS00400 and HMPREF1066_RS01550 and HMPREF1066_RS13145 and HMPREF1066_RS01485 and unknown gene and HMPREF1066_RS01025 and HMPREF1066_RS01520 and unknown gene and HMPREF1066_RS01495 and HMPREF1066_RS01545 and HMPREF1066_RS01615 and (HMPREF1066_RS14265 or WP_005786138.1) and unknown gene and HMPREF1066_RS08895 | -
RNA transcription | -> RNA transcription | cytosol | - | (WP_005783834.1 or HMPREF1066_RS20030) and (WP_005783651.1 or HMPREF1066_RS20495) and HMPREF1066_RS10135 and HMPREF1066_RS01425 and unknown gene and HMPREF1066_RS19820 and HMPREF1066_RS01605 and (WP_005779810.1 or HMPREF1066_RS08720) and HMPREF1066_RS01610 and unknown genes and (HMPREF1066_RS04320 or WP_005790483.1) and unknown gene | -
Boundary reactions, cytosol, leaves the system: 4-Hydroxy-benzyl alcohol; 5-deoxyribose; S-Adenosyl-4-methylthio-2-oxobutanoate; Biotin; 5-Deoxyadenosine; teichuronic acid (GlcA + GalNac, 45 repeating unit); [ThiS protein].
Boundary reactions, extracellular space, both ways: 1,2-Diacyl-sn-glycerol (dioctadecanoyl, n-C18:0); 1-hydroxy S-ibuprofen; 1-hydroxy S-ibuprofen-glucuronide; 1-OH-midazolam-glucuronide; 1-OH-midazolam; 2-hydroxy-atorvastatin-acid / ortho-hydroxy-atorvastatin acid; 2-hydroxy-atorvastatin-acyl-glucuronide; 2-hydroxy-atorvastatin-lactone / ortho-hydroxy-atorvastatin lactone; 2-hydroxy-atorvastatin-lactone-glucuronide; 2-hydroxy-S-ibuprofen; 2-hydroxy S-ibuprofen-glucuronide; 2-Oxobutanoate; 2-Hydroxycarbamazepine; 2-Hydroxy Carbamazepine Glucuronide; 2-Hydroxymetronidazole; 2-Hydroxymetronidazole Glucuronide; 3-hydroxy S-ibuprofen; 3-hydroxy S-ibuprofen-glucuronide; 3-methoxy-acetaminophen; 3-Hydroxycarbamazepine; 3-Hydroxy Carbamazepine Glucuronide; 3-Hydroxydesloratadine; 3-Hydroxydesloratadine Glucuronide; 3-Hydroxy N-Desethylamiodarone (3-Hydroxy_MDEA) (M8); 3-Hydroxy N-Desethylamiodarone Glucuronide (3-Hydroxy_MDEA_Glc) (M15); 3-Hydroxymorphinan; 3-Hydroxymorphinan O-Glucuronide; 4-Aminobutanoate; 4-Dehydroxytempol; 4-Dehydroxytempol 1-O-Glucuronide; 4-OH-midazolam-glucuronide; 4-Hydroxydiclofenac; 4-Hydroxydiclofenac Glucuronide; 4-Hydroxybenzyl Ketoprofen; 4-Hydroxybenzyl Ketoprofen Glucuronide; 4-Hydroxy Levamisole (M1); 4-Hydroxy Levamisole Glucuronide; 4-Hydroxymethamphetamine; 4-Hydroxymethamphetamine Glucuronide; 4-Hydroxypropanolol; 4-Hydroxypropranolol Glucuronide; 4-Hydroxytriazolam; 4-Hydroxy Triazolam Glucuronide; 4-Hydroxyvoriconazole; 4-Hydroxyvoriconazole Glucuronide; 4-OH-midazolam; 5-Hydroxy-Sulfapyridine; 5-Hydroxy-Sulfapyridine-O-Glucuronide; 5-hydroxy-fluvastatin; 5-hydroxy-fluvastatin-glucuronide; 6-beta-OH-gliclazide; 6-beta-OH-gliclazide-glucuronide; 6-hydroxy-fluvastatin; 6-hydroxy-fluvastatin-glucuronide; 7-Aminoclonazepam; 7-beta-OH-gliclazide; 7-beta-OH-gliclazide-glucuronide; 7-Dehydrochenodeoxycholate; 3alpha,12alpha-Dihydroxy-7-oxo-5beta-cholanate; 7-hydroxy-Efavirenz; 7-hydroxy-Efavirenz Glucuronide; 8,14-Dihydroxyefavirenz; 8,14-Dihydroxyefavirenz Glucuronide; 8-hydroxy-Efavirenz; 8-hydroxy-Efavirenz Glucuronide; chenodeoxycholate; lithocholate; N-Hydroxylated Phenacetin; N-Hydroxylated Phenacetin Glucuronide; R-6-Hydroxywarfarin; R-6-Hydroxywarfarin Glucuronate; R-7-Hydroxywarfarin; R-7-Hydroxy Warfarin Glucuronate; R-8-Hydroxywarfarin; R-8-Hydroxywarfarin Glucuronate; S-4-Hydroxywarfarin; S-4-Hydroxywarfarin Glucuronate; S-6-Hydroxywarfarin; S-6-Hydroxywarfarin Glucuronate; Tyr-194 of apo-glycogenin protein (primer for glycogen synthesis); Acetate; Acetyl 4-Aminobenzoylglycine; Acetyl 4-Aminobenzoylglycine Glucuronide; acetaminophen/ paracetamol; Acetaminophen Glucuronide; Acetaminophen glucuronide; N-acetylneuraminate; Adenosine; Adenosylcobalamin; L-alanine; 4-Hydroxyalprazolam; 4-Hydroxyalprazolam Glucuronide; Alpha-Hydroxyalprazolam; Alpha-Hydroxyalprazolam Glucuronide; Desmethylalfentanil (AM14); Desmethylalfentanil Glucuronide (AM14 Glucuronide); AM1c (cyclosporine); AM1c-glucuronide (cyclosporine); N-(4-Hydroxyphenyl)Propanamide (AM5); N-(4-Hydroxyphenyl)Propanamide Glucuronide (AM5 Glucuronide); Desmethylnoralfentanil (AM6); Desmethylnoralfentanil Glucuronide (AM6 Glucuronide); Amiodarone; Carboxylamiodarone (M12); Carboxylamiodarone Glucuronide (M19); Amiodarone Glucuronide (M16); 4-Aminobenzoylglycine; 4-Aminobenzoylglycine Glucuronide; Oxidation Product Of M3 M6; Amantadine M6 Glucuronide; Amylopectin, 900 repeat units; amylose (n=300 repeat units, alpha-1,4-glc); 7-Amino Nitrozepam; L-arabinose; Arabinoxylan; Arabinotriose; Arsenobetaine; L-asparagine; L-aspartate; atorvastatin-acid; atorvastatin-acyl-glucuronide / G2; atorvastatin-ether-glucuronide -G1; atorvastatin-lactone; atorvastatin-lactone-ether-glucuronide / G3; (Bis-(P-Hydroxyphenyl)-Pyridyl-2-Methane; Bis-(P-Hydroxy-Phenyl)-Pyridyl-2-Methane Glucuronide; BILR 355; BILR M10; BILR M12; BILR M14; BILR M15; BILR M16; BILR M7; Brivudine; Bosentan; Bosentan Glucuronide; (E)-5-(2-Bromovinyl)Uracil; benzoate; Benzoic Acid Glucuronide; Benzamide; calcium(2+); S-carboxy ibuprofen; S-carboxy ibuprofen glucuronide; Cob(I)alamin; Cob(II)alamin; Carbamazepine; Carbamazepine Glucuronide; Cadmium; CD6168; CD6168 Glucuronide.
Boundary reactions, extracellular space, both ways: Chloramphenicol; Chloramphenicol 3-Glucuronide; Cholate; Citrate; Chloride; Celecoxib; Carboxycelecoxib; Carboxycelecoxib Glucuronide; Celecoxib Glucuronide; Clopidogrel Carboxylic Acid; Clopidogrel Acyl-Beta-D-Glucuronide; Carbon dioxide; Co2+; chromate; cerivastatin-M1; cerivastatin-M23; crotonobetaine; Cu2+; cerivastatin-M1-glucuronide; cerivastatin-M23-glucuronide; Cytidine; Clonazepam; Deaminated Amiodarone (M5); Deaminated Amiodarone Glucuronide (M14); 2-deoxyadenosine; Diclofenac; Diclofenac Acyl Glucuronide; deoxycholic acid; Deoxycytidine; Di-N-Desethylamiodarone (DDEA); Di-N-Desethylamiodarone Glucuronide Conjugate (DDEA_Glc); Desmethylastemizole; Desmethylastemozole Glucuronide; Dextrin; Gemcitabine; 2,2-Difluorodeoxyuridine; glycochenodeoxycholate; Deoxyguanosine; Digoxin; Digoxin 16-Glucuronide; Deoxyinosine; Deleobuvir; Deleobuvir Glucuronide; Dimethylamine; 5-O-Desmethyl Donepezil; 6-O-Desmethyldonepezil; Donepezil Metabolite M11; Donepezil Metabolite M12; Donepezil Metabolite M13; Donepezil Metabolite M14; Donepezil Metabolite M9; Etravarine Dihydroxylated (M4, M5, M6); Etravarine Dihydroxylated Glucuronide; Dihydroxyvoriconazole; Dihydroxyvoriconazole Glucuronide; Deoxyuridine; Dextrorphan; Dextrorphan O-Glucuronide; Efavirenz; Efavirenz Glucuronide; Eltrombopag; Eltrombopag Glucuronide (M2); Eltrombopag M3 (Glucuronide Conjugate); Eltrombopag M4 (Glucuronide Conjugate); Estradiol c; 17beta-estradiol 3-glucosiduronic acid; Estriol c; 16-Glucuronide-estriol; Estrone cytosol; estrone 3-glucosiduronic acid; Ezetimibe; Ezetimibe Glucuronide; Fe2+; Fe3+; Formate; D-Fructose; Fumarate; fluvastatin; fluvstatin-glucuronide; des-isopropyl-dihydro-fluvastatin-tetranor; des-isopropyl-dihydro-fluvastatin-tetranor-glucuronide; D-Galactose; D-Galacturonate; D-Glucosamine; gamma-butyrobetaine; glycocholate; glucuronide-conjugate of 3-methoxy-acetaminophen; D-glucose; D-glucuronate; Galantamine; Galantamine Glucuronide; L-glutamate; Glycine; glycine betaine; glycogen, structure 2 (glycogenin-1,6-{7[1,4-Glc], 4[1,4-Glc]}); glycogen, structure 4 (glycogenin-1,6-{2[1,4-Glc], [1,4-Glc]}); glycogen, structure 5 (glycogenin-2[1,4-Glc]); Gemfibrozil; Gemfibrozil 1-O-Beta-Glucuronide; Gemfibrozil M1 (4-Ring Hydroxylated Metabolite); Gemfibrozil M2 (Benzyl Alcohol Metabolite); Gemfibrozil M3 (Benzoic Acid Metabolite); M3 Glucuronide; M2 Glucuronide; M1 Glucuronide; Guanosine; glucuronide-thiomethyl-acetaminophen conjugate; proton; Hydrogen; Water; Hg2+; Hesperetin; Hesperetin 3,7-Diglucuronide; Hesperetin 3-O-Glucuronide (Aglycone Of Hesperidin); Hesperetin 3-O-Sulfate; Hesperetin 3-O-Glucuronide 7-Sulfate; Hesperetin 7-O-Glucuronide (Aglycone Of Hesperidin); Hesperetin 7-O-Sulfate; Hesperetin 7-O-Glucuronide 3-Sulfate; ibuprofen-S; ibuprofen acyl glucuronide; Indomethacin; Indomethacin Glucuronide; Indole; Inosine; Indinavir; Indanyl Glucuronide M1; Isobutyrate, 2-Methylpropanoate; Isocaproate; Isosorbide 5-Mononitrate; Isosorbide 5-Mononitrate 2-Beta-D-Glucuronide; Isovalerate, 3-Methylbutanoate; potassium; Kestose (2 fru, 1 glc inulin-type fructo-oligosaccharide); Kestopentaose (4 fru, 1 glc inulin-type fructo-oligosaccharide); Kestotetraose (3 fru, 1 glc inulin-type fructo-oligosaccharide); Ketoprofen (2-(3-Benzoylphenyl)Propionic Acid); Ketoprofen Glucuronide; D-lactate; L-lactate; Lactulose; Lactose; L-leucine; Losartan-E3174/ losartan-M6; Losartan; Losartan-N1-glucuronide; Losartan-M4 (glucuronide derivative); Losartan-N2-glucuronide / Losartan-M7; L-lysine; L-malate.
Boundary reactions, extracellular space, both ways: Maltose; maltotriose; D-Mannose; mannotriose (beta-1,4); Midazolam; Midazolam Glucuronide; Midazolam-Glucuronide; Melibiose; D-Methionine; L-methionine; L-methionine-R-sulfoxide; L-Methionine Sulfoxide; magnesium; Misonidazole; Misonidazole Glucuronide; Mn2+; Menaquinone 7; Menaquinone 8; Morphine; Morphine 3-Glucuronide; Morphine 6-Glucuronide; Metronidazole; Metronidazole Beta-D-Glucuronide; Sodium; Nitrosochloramphenicol; Ammonium; Nitrite; Nisoldipine (M5); Nisoldipine (M5) Glucuronide; Norverapamil; Norverapamil Glucuronide; Nitrazepam, Benzalin, Neozepam; O2; O-Desmethylepigalantamine; O-Desmethylepigalantamine Glucuronide; O-Desmethylgalantamine; O-Desmethylgalantamine Glucuronide; Etravarine Monohydroxylated (M1, M2, M3); Etravarine Monohydroxylated Glucuronide (M7); P-Hydroxyphenobarbital; Phenobarbital O-Glucuronide; phenylacetate; Lead; p-Cresol; L-phenylalanine; Protoheme; p-hydroxyphenylpropionic acid; 3-(3-Hydroxyphenyl)Propionate Glucuronide; Phenacetin Glucuronide; hydrogenphosphate; Pimelate; Propionate; Diphosphate; L-proline; Probenecid; Probenecid Acyl Beta-D-Glucuronide; Prontosil; Prontosil Glucuronide; Propranolol; Propranolol Glucuronide; Paroxetine Mi; Paroxetine Mii; Paroxetine Mii Glucuronide; Paroxetine Mi Glucuronide; Putrescine; pitavastatin; pitavastatin-glucuronide; pravastatin; pravastatin glucuronide; R406; Lactam N-Glucuronide Of R406; R529; Glucuronide R529; R788 (Fostamatinib); Raffinose; Regorafenib; regorafenib-N-ß-glucuronide; Repaglinide; Repaglinide Acyl-Beta-D-Glucuronide; SKF 104557 (N-Despropyl Ropinirole); SKF 104557 Carbamyl Glucuronide; SKF 96990; SKF 96990 Glucuronide; Hydroxy Ropinirole; SKF 89124 Glucuronide; rosuvastatin; rosuvastatin-glucuronide; Sb-611855 (Intermediate Of M3); Sb_Y (Intermediate Of M4); SCH 488128; SCH 57871; SCH 57871 Glucuronide; L-serine; Nw 1689 (N-Dealkylated Safinamide); Nw 1689 Acyl Glucuronide; Sulfathiazole; Sulfathiazole Glucuronide; Siroheme; simvastatin-acyl-glucuronide; 2-Sulfamoylacetylphenol; 2-Sulfamoylacetylphenol Glucuronide; simvastatin dihydroxy acid form; SN-38; SN38 glucuronide; sulfate; Spermidine; Sulfinpyrazone; Sulfinpyrazone Glucuronide; Sulfinpyrazone Sulfone; Sulfinpyrazone Sulfone Glucuronide; Sorivudine; Sitagliptin; Sitagliptin M3 (Ether Glucuronide Conjugate Of A Hydroxylated Derivative); Sitagliptin M4 (N-Carbomyl Glucuronide Conjugate); starch, structure 1 (1,6-{7[1,4-Glc], 4[1,4-Glc]}); starch, structure 2 (1,6-{2[1,4-Glc], [1,4-Glc]}); Stachyose; Succinate; Sucrose; N-(2-Methyl-3-Chlorophenyl)-Anthranilic Acid; Taurine; taurocholate; taurochenodeoxycholate; Taurodeoxycholic acid; Troglitazone; Troglitazone Glucuronide; thiomethyl-sulphoxide-conjugate-acetaminophen; Thymidine; Tolfenamic Acid; Tolfenamic Acid 1A; Tolfenamic Acid 1B; Tolfenamic Acid 1X; Tolfenamic Acid 2; Tolfenamic Acid 2A; Tolfenamic Acid 3; Tolfenamic Acid 4; N-(2-Hydroxymethyl-3-Chlorophenyl)-Anthranilic Acid; N-(2-Hydroxymethyl-3-Chloro-4-Hydroxyphenyl)-Anthranilic Acid; N-(2-Formyl-3-Chlorophenyl) Anthranilic Acid; N-(2-Methyl-3- Chloro-4-Hydroxyphenyl)-Anthranilic Acid; Tolfenamic Acid M4A; N-(2-Methyl-3-Chloro-5-Hydroxyphenyl)-Anthranilic Acid; Tolfenamic Acid M5A; Tolfenamic Acid M5B; N-(2-Carboxy-3-Chlorophenyl)-Anthranilic Acid; N-(2-Methyl-3-Chloro-4-Metoxyphenyl)-Anthranilic Acid; Telmisartan; Telmisartan Glucuronide; thiomethyl-conjugate-acetaminophen; Tolcapone.
Boundary reactions, extracellular space, both ways: Tolcapone N-Acetyl Amino Metabolite; Tolcapone N-Acetyl Amino Glucuronide; Tolcapone Amine Derivative; Tolcapone Amine Glucuronide; Tolcapone 3-Beta-D-Glucuronide; Tempol 1-O-Glucuronide And 4-O-Glucoside; Tempol 4-O-Glucoside; Tempol 4-O-Glucuronide; Tempol Hydroxylamine; L-tryptophan; thiomethyl-sulphoxide-acetaminophen-glucuronide; thiosulfate(2-); uracil; Urea; Uridine; L-valine; Xanthine; xanthosine; aldehydo-D-xylose; Xylooligosaccharide, xylotetraose; Zinc.
Boundary reactions, cytosol, both ways: Produced biomass; Peptidoglycan polymer (n-1 subunits); Sulfur; Thiocarboxy-[ThiS protein].